Carotenoid biosynthesis in Brucella melitensis (strain M28)
Subsystem of Path2Models BMID000000142586, a genome-scale metabolic model of Brucella melitensis (strain M28). It holds 3 reactions and 1 gene.
The model assigns no subsystems; reactions are grouped by the KEGG pathway of their KEGG reaction, so a group may be only a fragment of its pathway. Arrows are two-way because the pipeline did not curate directions.

1. Geranylgeranyl-diphosphate:geranylgeranyl-diphosphate geranylgeranyltransferase (MNXR57020_i), EC 2.5.1.32, 2.5.1.99
   2 Geranylgeranyl diphosphate <-> diphosphate(3-) + (1R,2R,3R)-prephytoene diphosphate  (intracellular)
   Genes: BM28_A0903

2. prephytoene diphosphate:geranylgeranyl-diphosphate geranylgeranyltransferase (MNXR15602_i), EC 2.5.1.32
   diphosphate(3-) + 15-cis-phytoene <-> (1R,2R,3R)-prephytoene diphosphate  (intracellular)
   Genes: BM28_A0903

3. prephytoene diphosphate:geranylgeranyl-diphosphate geranylgeranyltransferase (MNXR8603_i), EC 2.5.1.32, 2.5.1.99
   diphosphate(3-) + all-trans-phytoene <-> (1R,2R,3R)-prephytoene diphosphate  (intracellular)
   Genes: BM28_A0903